Path2Models BMID000000142494: Phenylalanine, tyrosine and tryptophan biosynthesis
Organism: Neisseria meningitidis serogroup B (strain M01-240355)
31 reactions and 18 genes.
The model assigns no subsystems; reactions are grouped by the KEGG pathway of their KEGG reaction, so a group may be only a fragment of its pathway. Arrows are two-way because the pipeline did not curate directions.

- H2O + D-glyceraldehyde 3-phosphate + L-tryptophan zwitterion <=> L-serine + (1S,2R)-1-C-(indol-3-yl)glycerol 3-phosphate(2-) in the intracellular. L-serine hydro-lyase [adding 1-C-(indol-3-yl)glycerol 3-phosphate; L-tryptophan and glyceraldehyde-3-phosphate-forming] (EC 4.2.1.20), encoded by NMBM01240355_0676 or NMBM01240355_0698.
- indole + D-glyceraldehyde 3-phosphate <=> (1S,2R)-1-C-(indol-3-yl)glycerol 3-phosphate(2-) in the intracellular. (1S,2R)-1-C-(indol-3-yl)glycerol 3-phosphate D-glyceraldehyde-3-phosphate-lyase (EC 4.1.2.8, 4.2.1.20), encoded by NMBM01240355_0676.
- H(+) + 1-(2-carboxylatophenylamino)-1-deoxy-D-ribulose 5-phosphate(3-) <=> CO(2) + H2O + (1S,2R)-1-C-(indol-3-yl)glycerol 3-phosphate(2-) in the intracellular. 1-(2-Carboxyphenylamino)-1-deoxy-D-ribulose-5-phosphate carboxy-lyase(cyclizing) (EC 4.1.1.48), encoded by NMBM01240355_0280.
- H(+) + prephenate <=> CO(2) + H2O + keto-phenylpyruvate in the intracellular. prephenate hydro-lyase (decarboxylating; phenylpyruvate-forming) (EC 1.3.1.12, 4.2.1.51, 4.2.1.91), encoded by NMBM01240355_0454.
- H(+) + L-arogenate(1-) <=> CO(2) + H2O + L-phenylalanine in the intracellular. L-arogenate hydro-lyase (decarboxylating; L-phenylalanine-forming) (EC 4.2.1.51, 4.2.1.91), encoded by NMBM01240355_0454.
- prephenate + NAD(+) <=> NADH(2-) + CO(2) + 3-(4-hydroxyphenyl)pyruvate in the intracellular. Prephenate:NAD+ oxidoreductase(decarboxylating) (EC 1.3.1.12, 1.3.1.43, 1.3.1.52), encoded by NMBM01240355_0449.
- 2-oxoglutarate + L-tyrosine zwitterion <=> 3-(4-hydroxyphenyl)pyruvate + L-glutamate in the intracellular. L-tyrosine:2-oxoglutarate aminotransferase (EC 2.6.1.1, 2.6.1.5, 2.6.1.57, 2.6.1.9), encoded by NMBM01240355_1508 or NMBM01240355_1605.
- CO(2) + 3-(4-hydroxyphenyl)pyruvate + NADPH <=> NADP(+) + prephenate in the intracellular. Prephenate:NADP+ oxidoreductase(decarboxylating) (EC 1.3.1.13, 1.3.1.43), encoded by NMBM01240355_0449.
- H(+) + NADPH + 3-Dehydroshikimate <=> NADP(+) + shikimate in the intracellular. Shikimate:NADP+ 3-oxidoreductase (EC 1.1.1.25, 1.1.1.282), encoded by NMBM01240355_0368.
- H(+) + 3-phosphoshikimate + ADP <=> ATP + shikimate in the intracellular. ATP:shikimate 3-phosphotransferase (EC 2.7.1.71), encoded by NMBM01240355_1738.
- 3-Dehydroshikimate + pyrroloquinoline quinol(3-) <=> pyrroloquinoline quinone + shikimate in the intracellular. Shikimate:pyrroloquinoline-quinone 3-oxidoreductase (EC 1.1.5.8, 1.1.99.25), encoded by NMBM01240355_0368.
- H(+) + NADH(2-) + 3-Dehydroshikimate <=> shikimate + NAD(+) in the intracellular. shikimate:NAD+ 3-oxidoreductase (EC 1.1.1.-, 1.1.1.25, 1.1.1.282), encoded by NMBM01240355_0368.
- H2O + NAD(+) + L-phenylalanine <=> H(+) + NADH(2-) + NH4(+) + keto-phenylpyruvate in the intracellular. L-phenylalanine:NAD+ oxidoreductase (deaminating) (EC 1.4.1.20, 1.4.1.9), encoded by NMBM01240355_1508 or NMBM01240355_1605.
- H(+) + anthranilate + H2O + pyruvate <=> NH4(+) + chorismate(2-) in the intracellular. chorismate pyruvate-lyase (amino-accepting; anthranilate-forming) (EC 4.1.3.27), encoded by NMBM01240355_0963 or NMBM01240355_1023.
- chorismate(2-) + phosphate <=> 5-O-(1-carboxylatovinyl)-3-phosphonatoshikimate in the intracellular. 5-O-(1-Carboxyvinyl)-3-phosphoshikimate phosphate-lyase (chorismate-forming) (EC 4.2.3.5), encoded by NMBM01240355_1607.
- 3-phosphoshikimate + phosphoenolpyruvate <=> 5-O-(1-carboxylatovinyl)-3-phosphonatoshikimate + phosphate in the intracellular. Phosphoenolpyruvate:3-phosphoshikimate 5-O-(1-carboxyvinyl)-transferase (EC 2.5.1.19), encoded by NMBM01240355_1361.
- H(+) + anthranilate + pyruvate + L-glutamate <=> chorismate(2-) + L-glutamine zwitterion in the intracellular. Chorismate pyruvate-lyase (amino-accepting) (EC 4.1.3.27), encoded by NMBM01240355_0963 or NMBM01240355_1023.
- chorismate(2-) <=> prephenate in the intracellular. Chorismate pyruvatemutase (EC 5.4.99.5), encoded by NMBM01240355_0454.
- oxaloacetate + L-arogenate(1-) <=> L-aspartate(1-) + prephenate in the intracellular. L-arogenate:2-oxoglutarate aminotransferase (EC 2.6.1.57, 2.6.1.78), encoded by NMBM01240355_1605.
- 2-oxoglutarate + L-arogenate(1-) <=> prephenate + L-glutamate in the intracellular. L-arogenate:2-oxoglutarate aminotransferase (EC 2.6.1.79), encoded by NMBM01240355_1605.
- 2-oxoglutarate + L-phenylalanine <=> keto-phenylpyruvate + L-glutamate in the intracellular. L-Phenylalanine:2-oxoglutarate aminotransferase (EC 2.6.1.1, 2.6.1.24, 2.6.1.42, 2.6.1.5, 2.6.1.57, 2.6.1.58, 2.6.1.60, 2.6.1.7, 2.6.1.9), encoded by NMBM01240355_1605 or NMBM01240355_1508.
- H2O + dioxygen + L-phenylalanine <=> NH4(+) + keto-phenylpyruvate + hydrogen peroxide in the intracellular. L-Phenylalanine:oxygen oxidoreductase (deaminating) (EC 1.4.3.2), encoded by NMBM01240355_1508 or NMBM01240355_1605.
- H(+) + H2O + dioxygen + L-tyrosine zwitterion <=> H(+) + NH4(+) + 3-(4-hydroxyphenyl)pyruvate + hydrogen peroxide in the intracellular. L-Tyrosine:oxygen oxidoreductase (deaminating) (EC 1.4.3.2), encoded by NMBM01240355_1508 or NMBM01240355_1605.
- pyruvate + L-tyrosine zwitterion <=> 3-(4-hydroxyphenyl)pyruvate + L-alanine zwitterion in the intracellular. L-tyrosine:pyruvate aminotransferase (EC 2.6.1.58), encoded by NMBM01240355_1508 or NMBM01240355_1605.
- pyruvate + L-phenylalanine <=> keto-phenylpyruvate + L-alanine zwitterion in the intracellular. L-phenylalanine:pyruvate aminotransferase (EC 2.6.1.58), encoded by NMBM01240355_1508 or NMBM01240355_1605.
- H2O + L-tryptophan zwitterion <=> indole + L-serine in the intracellular. L-serine hydro-lyase (adding indole; L-tryptophan-forming) (EC 4.2.1.122, 4.2.1.20), encoded by NMBM01240355_0698 or NMBM01240355_0676.
- H2O + D-erythrose 4-phosphate(2-) + phosphoenolpyruvate <=> 7-phospho-2-dehydro-3-deoxy-D-arabino-heptonate + phosphate in the intracellular. Phosphoenolpyruvate:D-erythrose-4-phosphate C-(1-carboxyvinyl)transferase (phosphate hydrolysing, 2-carboxy-2-oxoethyl-forming) (EC 2.5.1.54, 4.1.2.15), encoded by NMBM01240355_0318.
- (-)-3-dehydroquinate + phosphate <=> 7-phospho-2-dehydro-3-deoxy-D-arabino-heptonate in the intracellular. 2-Dehydro-3-deoxy-D-arabino-heptonate 7-phosphate phosphate-lyase (cyclyzing) (EC 4.2.3.4, 4.6.1.3), encoded by NMBM01240355_1739.
- anthranilate + 5-phosphoribosyl diphosphate <=> diphosphate(3-) + N-(5-phosphonato-beta-D-ribosyl)anthranilate in the intracellular. N-(5-Phospho-D-ribosyl)anthranilate:pyrophosphate phosphoribosyl-transferase (EC 2.4.2.18), encoded by NMBM01240355_0964.
- N-(5-phosphonato-beta-D-ribosyl)anthranilate <=> 1-(2-carboxylatophenylamino)-1-deoxy-D-ribulose 5-phosphate(3-) in the intracellular. N-(5-Phospho-beta-D-ribosyl)anthranilate ketol-isomerase (EC 5.3.1.24), encoded by NMBM01240355_0687.
- H2O + 3-Dehydroshikimate <=> (-)-3-dehydroquinate in the intracellular. 3-Dehydroquinate hydro-lyase (EC 4.2.1.10), encoded by NMBM01240355_1376.